One subsystem of Path2Models BMID000000140529, a genome-scale metabolic model of Nitrosomonas sp. AL212: 26 reactions and 32 genes.
The model assigns no subsystems; reactions are grouped by the KEGG pathway of their KEGG reaction, so a group may be only a fragment of its pathway. Arrows are two-way because the pipeline did not curate directions.

reaction | equation | compartment | EC | gene rule | PMID
oxalosuccinate carboxy-lyase (2-oxoglutarate-forming) | H(+) + oxalatosuccinate(3-) <-> CO(2) + 2-oxoglutarate | intracellular | 1.1.1.41, 1.1.1.42, 4.1.1.- | NAL212_0655 or MetaCyc_GHZ8_494_MONOMER | -
R00621 | 2 H(+) + 2-oxoglutarate + Thiamine diphosphate <-> CO(2) + 3-Carboxy-1-hydroxypropyl-ThPP | intracellular | 1.2.4.2 | NAL212_1782 or NAL212_1028 or NAL212_1335 or NAL212_1391 or NAL212_1781 | -
R03316 | [Dihydrolipoyllysine-residue succinyltransferase] S-succinyldihydrolipoyllysine + Thiamine diphosphate <-> 3-Carboxy-1-hydroxypropyl-ThPP + Enzyme N6-(lipoyl)lysine | intracellular | 1.2.4.2 | NAL212_1782 or NAL212_1028 or NAL212_1335 or NAL212_1391 or NAL212_1781 | -
R03270 | H(+) + [Dihydrolipoyllysine-residue acetyltransferase] S-acetyldihydrolipoyllysine + Thiamine diphosphate <-> 2-Hydroxyethyl-ThPP + Enzyme N6-(lipoyl)lysine | intracellular | 1.2.4.1 | NAL212_1580 or NAL212_1028 or NAL212_1335 or NAL212_1391 or NAL212_1581 | -
pyruvate:thiamin diphosphate acetaldehydetransferase (decarboxylating) | H(+) + H(+) + pyruvate + Thiamine diphosphate <-> CO(2) + 2-Hydroxyethyl-ThPP | intracellular | 1.2.4.1, 2.2.1.6, 4.1.1.1 | NAL212_1580 or NAL212_2184 or NAL212_2185 or NAL212_1028 or NAL212_1335 or NAL212_1391 or NAL212_1581 or MetaCyc_GHZ8_778_MONOMER or MetaCyc_GHZ8_1438_MONOMER | -
pyruvate:ferredoxin 2-oxidoreductase (CoA-acetylating) | H(+) + CO(2) + reduced ferredoxin + acetyl-CoA(4-) <-> CoA + oxidized ferredoxin + pyruvate | intracellular | 1.2.7.-, 1.2.7.1 | NAL212_1028 or NAL212_1335 or NAL212_1391 or NAL212_1580 or NAL212_1581 | -
2-oxoglutarate:ferredoxin oxidoreductase (decarboxylating) | 2 H(+) + CO(2) + 2 reduced ferredoxin + succinyl-CoA(5-) <-> CoA + 2 oxidized ferredoxin + 2-oxoglutarate | intracellular | 1.2.7.3 | NAL212_1028 or NAL212_1335 or NAL212_1391 or NAL212_1781 or NAL212_1782 | -
Isocitrate:NAD+ oxidoreductase (decarboxylating) | NAD(+) + isocitrate(3-) <-> NADH(2-) + CO(2) + 2-oxoglutarate | intracellular | 1.1.1.286, 1.1.1.41 | NAL212_0655 | -
ATP:oxaloacetate carboxy-lyase (transphosphorylating;phosphoenolpyruvate-forming) | CO(2) + ADP + phosphoenolpyruvate <-> ATP + oxaloacetate | intracellular | 4.1.1.49 | NAL212_0449 | -
acetyl-CoA:oxaloacetate C-acetyltransferase (thioester-hydrolysing) | H2O + acetyl-CoA(4-) + oxaloacetate <-> H(+) + CoA + citrate | intracellular | 2.3.3.1, 2.3.3.3, 4.1.3.7 | NAL212_1783 or NAL212_0420 or MetaCyc_GHZ8_1643_MONOMER | -
citrate hydro-lyase (cis-aconitate-forming) | H2O + cis-aconitate(3-) <-> citrate | intracellular | 4.2.1.3, 4.2.1.4 | NAL212_2041 or MetaCyc_GHZ8_1903_MONOMER | -
acetyl-CoA:oxaloacetate C-acetyltransferase [(pro-S)-carboxymethyl-forming, ADP-phosphorylating] | CoA + citrate + ATP <-> acetyl-CoA(4-) + oxaloacetate + ADP + phosphate | intracellular | 2.3.3.8, 4.1.3.6 | NAL212_1783 or NAL212_0420 | -
acetyl-CoA:enzyme N6-(dihydrolipoyl)lysine S-acetyltransferase | dihydrolipoylprotein + acetyl-CoA(4-) <-> CoA + [Dihydrolipoyllysine-residue acetyltransferase] S-acetyldihydrolipoyllysine | intracellular | 2.3.1.12 | NAL212_1581 or NAL212_1028 or NAL212_1335 or NAL212_1391 or NAL212_1580 | -
(S)-malate:NAD+ oxidoreductase | H(+) + NADH(2-) + oxaloacetate <-> NAD(+) + (S)-malate | intracellular | 1.1.1.299, 1.1.1.37, 1.1.1.38 | NAL212_2821 | -
(S)-malate hydro-lyase (fumarate-forming) | H2O + fumarate(2-) <-> (S)-malate | intracellular | 4.2.1.2 | NAL212_2499 or MetaCyc_GHZ8_2373_MONOMER or MetaCyc_GHZ8_2370_MONOMER | -
enzyme N6-(dihydrolipoyl)lysine:NAD+ oxidoreductase | H(+) + NADH(2-) + Enzyme N6-(lipoyl)lysine <-> dihydrolipoylprotein + NAD(+) | intracellular | 1.8.1.4 | NAL212_1028 or NAL212_1335 or NAL212_1391 or NAL212_1781 or NAL212_1782 or NAL212_1580 or NAL212_1581 | -
succinyl-CoA:enzyme N6-(dihydrolipoyl)lysine S-succinyltransferase | dihydrolipoylprotein + succinyl-CoA(5-) <-> CoA + [Dihydrolipoyllysine-residue succinyltransferase] S-succinyldihydrolipoyllysine | intracellular | 2.3.1.61 | NAL212_1781 or NAL212_1028 or NAL212_1335 or NAL212_1391 or NAL212_1782 | -
Pyruvate:carbon-dioxide ligase (ADP-forming) | pyruvate + ATP + bicarbonate <-> H(+) + oxaloacetate + ADP + phosphate | intracellular | 6.4.1.1 | NAL212_1105 or MetaCyc_GHZ8_957_MONOMER or MetaCyc_GHZ8_958_MONOMER | -
GTP:oxaloacetate carboxy-lyase (adding GTP;phosphoenolpyruvate-forming) | H(+) + oxaloacetate + GTP <-> CO(2) + GDP(2-) + phosphoenolpyruvate | intracellular | 4.1.1.32 | NAL212_0449 | -
ITP:oxaloacetate carboxy-lyase (adding ITP; phosphoenolpyruvate-forming) | H(+) + CO(2) + phosphoenolpyruvate + IDP <-> ITP(3-) + oxaloacetate | intracellular | 4.1.1.32, 4.1.1.49 | NAL212_0449 | -
Succinate:CoA ligase (IDP-forming) | H(+) + phosphate + IDP + succinyl-CoA(5-) <-> CoA + succinate(2-) + ITP(3-) | intracellular | 6.2.1.4 | NAL212_1322 or NAL212_1323 | -
Succinate:CoA ligase (ADP-forming) | ADP + phosphate + succinyl-CoA(5-) <-> CoA + succinate(2-) + ATP | intracellular | 6.2.1.4, 6.2.1.5 | NAL212_1322 or NAL212_1323 | -
Succinate:CoA ligase (GDP-forming) | H(+) + CoA + succinate(2-) + GTP <-> GDP(2-) + phosphate + succinyl-CoA(5-) | intracellular | 6.2.1.4 | NAL212_1322 or NAL212_1323 | -
Succinate:ubiquinone oxidoreductase | succinate(2-) + Ubiquinone <-> Ubiquinol + fumarate(2-) | intracellular | 1.3.5.1 | NAL212_1785 or NAL212_2000 or NAL212_2001 or NAL212_2002 | -
Isocitrate:NADP+ oxidoreductase | H(+) + oxalatosuccinate(3-) + NADPH <-> NADP(+) + isocitrate(3-) | intracellular | 1.1.1.42 | NAL212_0655 | -
isocitrate hydro-lyase (cis-aconitate-forming) | H2O + cis-aconitate(3-) <-> isocitrate(3-) | intracellular | 4.2.1.3 | NAL212_2041 | -

Genes: NAL212_1580, NAL212_2184, NAL212_2185, NAL212_1028, NAL212_1335, NAL212_1391, NAL212_1581, MetaCyc_GHZ8_778_MONOMER, MetaCyc_GHZ8_1438_MONOMER, NAL212_1781, NAL212_1782, NAL212_1322, NAL212_1323, NAL212_0655, MetaCyc_GHZ8_494_MONOMER, NAL212_2499, MetaCyc_GHZ8_2373_MONOMER, MetaCyc_GHZ8_2370_MONOMER, NAL212_2041, MetaCyc_GHZ8_1903_MONOMER, NAL212_1783, NAL212_0420, MetaCyc_GHZ8_1643_MONOMER, NAL212_2821, NAL212_1105, MetaCyc_GHZ8_957_MONOMER, MetaCyc_GHZ8_958_MONOMER, NAL212_0449, NAL212_1785, NAL212_2000, NAL212_2001, NAL212_2002

Subsystem: Citrate cycle (TCA cycle)